253239.0 (lanl/friendlyNets): Glycerolipid metabolism
Organism: Ethanoligenens harbinense
3 reactions and 6 genes.
The model file names no subsystems; reactions are grouped by the subsystem or pathway that their identifiers have in BiGG, VMH, KEGG or MetaCyc, so a group may be only a fragment of its pathway.

1. glycerol:NAD+ 2-oxidoreductase (rxn00762_c0), EC 1.1.1.6
   NAD + Glycerol <=> Glycerone + NADH + H+  (cytosol)
   Genes: WP_013485615.1 or WP_013485605.1

2. Glycerol:NAD+ oxidoreductase (rxn00763_c0), EC 1.1.1.-, 1.1.1.1, 1.1.1.21
   NAD + Glycerol <=> NADH + H+ + D-Glyceraldehyde  (cytosol)
   Genes: WP_013485076.1 or WP_013485278.1

3. D-Glyceraldehyde:NAD+ oxidoreductase (rxn01286_c0), EC 1.2.1.3
   H2O + NAD + D-Glyceraldehyde => Glycerate + NADH + 2 H+  (cytosol)
   Genes: WP_013484570.1 or WP_013484527.1

Genes: WP_013485615.1, WP_013485605.1, WP_013485076.1, WP_013485278.1, WP_013484570.1, WP_013484527.1